Lipopolysaccharide biosynthesis in Prevotella albensis DSM 11370
Subsystem of AGORA 1.03 Prevotella albensis DSM 11370, a genome-scale metabolic model of Prevotella albensis DSM 11370. It holds 30 reactions and 9 genes.

- D-Arabinose 5-phosphate + H2O + Phosphoenolpyruvate <-> 3-Deoxy-D-manno-octulosonate 8-phosphate + phosphate in the cytosol. 3-deoxy-D-manno-octulosonic-acid 8-phosphate synthease, reversible, encoded by g.207235.CDS.487.
- H2O + 3-Deoxy-D-manno-octulosonate 8-phosphate -> 3-Deoxy-D-manno-2-octulosonate + phosphate in the cytosol. 3-deoxy-manno-octulosonate-8-phosphatase (EC 3.1.3.45), encoded by g.207235.CDS.1323.
- CTP + 3-Deoxy-D-manno-2-octulosonate -> CMP-3-deoxy-D-manno-octulosonate + Diphosphate in the cytosol. 3-deoxy-manno-octulosonate cytidylyltransferase (EC 2.7.7.38), encoded by g.207235.CDS.1692 or g.207235.CDS.128.
- CMP-3-deoxy-D-manno-octulosonate + KDO-lipid IV(A) <-> CMP + H+ + KDO(2)-lipid IV(A) in the cytosol. 3-deoxy-D-manno-octulosonic acid transferase, encoded by unknown gene.
- Dodecanoyl-ACP (n-C12:0ACP) + KDO(2)-lipid IV(A) -> acyl carrier protein + KDO(2)-lipid IV(A) with laurate in the cytosol. Endotoxin Synthesis (lauroyl transferase) (EC 2.3.1.241), encoded by g.207235.CDS.56.
- KDO(2)-lipid IV(A) with laurate + Myristoyl-ACP (n-C14:0ACP) -> acyl carrier protein + KDO(2)-lipid (A) in the cytosol. Endotoxin Synthesis (myristoyl transferase) (EC 2.3.1.243), encoded by unknown gene.
- ADP-L-glycero-D-manno-heptose + KDO(2)-lipid (A) -> ADP + H+ + heptosyl-kdo2-lipidA in the cytosol. heptosyltransferase I (LPS core synthesis) (EC 2.4), encoded by unknown gene.
- ADP-L-glycero-D-manno-heptose + heptosyl-kdo2-lipidA -> ADP + H+ + heptosyl-heptosyl-kdo2-lipidA in the cytosol. heptosyltransferase II (LPS core synthesis) (EC 2), encoded by unknown gene.
- ATP + heptosyl-heptosyl-kdo2-lipidA -> ADP + H+ + phospho-heptosyl-heptosyl-kdo2-lipidA in the cytosol. LPS heptose kinase I (LPS core synthesis), encoded by unknown gene.
- ADP-L-glycero-D-manno-heptose + phospho-heptosyl-heptosyl-kdo2-lipidA -> ADP + H+ + heptosyl-phospho-heptosyl-heptosyl-kdo2-lipidA in the cytosol. heptosyltransferase III (LPS core synthesis), encoded by unknown gene.
- ATP + heptosyl-phospho-heptosyl-heptosyl-kdo2-lipidA -> ADP + H+ + phospho-heptosyl-phospho-heptosyl-heptosyl-kdo2-lipidA in the cytosol. LPS heptose kinase II (LPS core synthesis), encoded by unknown gene.
- CMP-3-deoxy-D-manno-octulosonate + phospho-heptosyl-phospho-heptosyl-heptosyl-kdo2-lipidA -> CMP + H+ + kdo-phospho-heptosyl-phospho-heptosyl-heptosyl-kdo2-lipidA in the cytosol. 3-deoxy-D-manno-octulosonic acid transferase III (LPS core biosynthesis), encoded by unknown gene.
- dTDP-L-rhamnose + kdo-phospho-heptosyl-phospho-heptosyl-heptosyl-kdo2-lipidA -> dTDP + H+ + inner core oligosaccharide lipid A (E coli) in the cytosol. rhamnosyltransferase I (LPS core biosynthesis), encoded by unknown gene.
- inner core oligosaccharide lipid A (E coli) + UDPglucose -> glucosyl-inner core oligosaccharide lipid A + H+ + UDP in the cytosol. glucosyltransferase I (LPS core synthesis), encoded by unknown gene.
- glucosyl-inner core oligosaccharide lipid A + UDPglucose -> galactosyl-glucosyl-inner core oligosaccharide lipid A + H+ + UDP in the cytosol. galactosyltransferase I (LPS core synthesis), encoded by unknown gene.
- galactosyl-glucosyl-inner core oligosaccharide lipid A + UDPglucose -> glucosyl-galactosyl-glucosyl-inner core oligosaccharide lipid A + H+ + UDP in the cytosol. glucosyltransferase II (LPS core synthesis), encoded by unknown gene.
- glucosyl-galactosyl-glucosyl-inner core oligosaccharide lipid A + UDPglucose -> glucosyl-glucosyl-galactosyl-glucosyl-inner core oligosaccharide lipid A + H+ + UDP in the cytosol. glucosyltransferase III (LPS core synthesis), encoded by unknown gene.
- ADP-L-glycero-D-manno-heptose + glucosyl-glucosyl-galactosyl-glucosyl-inner core oligosaccharide lipid A -> ADP + core oligosaccharide lipid A + H+ in the cytosol. heptosyltransferase IV (LPS core synthesis) (EC 2.4.1.56), encoded by unknown gene.
- CMP-3-deoxy-D-manno-octulosonate + 2,3,23-Tetrakis(beta-hydroxymyristoyl)-D-glucosaminyl-1,6-beta-D-glucosamine 1,4-bisphosphate -> CMP + H+ + KDO-lipid IV(A) in the cytosol. 3-deoxy-D-manno-octulosonic acid transferase (EC 2.4.99.12), encoded by unknown gene.
- Sedoheptulose 7-phosphate <-> D-Glycero-D-manno-heptose 7-phosphate in the cytosol. sedoheptulose 7-phosphate isomerase (reversible), encoded by unknown gene.
- ATP + D-Glycero-D-manno-heptose 7-phosphate -> ADP + D-Glycero-D-manno-heptose 1,7-bisphosphate + H+ in the cytosol. D-glycero-D-manno-heptose 7-phosphate kinase, encoded by unknown gene.
- D-Glycero-D-manno-heptose 1,7-bisphosphate + H2O -> D-Glycero-D-manno-heptose 1-phosphate + phosphate in the cytosol. D-glycero-D-manno-heptose 1,7-bisphosphate phosphatase, encoded by unknown gene.
- ATP + D-Glycero-D-manno-heptose 1-phosphate + H+ -> ADP-D-glycero-D-manno-heptose + Diphosphate in the cytosol. D-glycero-D-manno-hepose 1-phosphate adenyltransferase (EC 2.7.7.70), encoded by unknown gene.
- ADP-D-glycero-D-manno-heptose -> ADP-L-glycero-D-manno-heptose in the cytosol. ADP-D-glycero-D-manno-heptose epimerase (EC 5.1.3.20), encoded by unknown gene.
- dTDP-4-dehydro-6-deoxy-L-mannose(2-) + H+ + NADPH <-> dTDP-L-rhamnose + NADP+ in the cytosol. dTDP-4-dehydrorhamnose reductase, reversible, encoded by g.207235.CDS.808 or g.207235.CDS.808.
- H2O + UDP-3-O-(3-hydroxytetradecanoyl)-N-acetylglucosamine -> acetate + UDP-3-O-(3-hydroxytetradecanoyl)-D-glucosamine in the cytosol. UDP-3-O-acetylglucosamine deacetylase (EC 3.5.1.108), encoded by unknown gene.
- (R)-3-Hydroxytetradecanoyl-[acyl-carrier protein] + UDP-3-O-(3-hydroxytetradecanoyl)-D-glucosamine -> acyl carrier protein + H+ + UDP-2,3-bis(3-hydroxytetradecanoyl)glucosamine in the cytosol. UDP-3-O-(3-hydroxymyristoyl)glucosamine acyltransferase (EC 2.3.1.191), encoded by g.207235.CDS.774.
- 2,3-Bis(3-hydroxytetradecanoyl)-beta-D-glucosaminyl 1-phosphate + UDP-2,3-bis(3-hydroxytetradecanoyl)glucosamine -> H+ + Lipid A Disaccharide + UDP in the cytosol. Lipid A disaccaride synthase (EC 2.4.1.182), encoded by g.207235.CDS.55.
- ATP + Lipid A Disaccharide -> ADP + H+ + 2,3,23-Tetrakis(beta-hydroxymyristoyl)-D-glucosaminyl-1,6-beta-D-glucosamine 1,4-bisphosphate in the cytosol. Tetraacyldisaccharide 4kinase (EC 2.7.1.130), encoded by g.207235.CDS.83.
- H2O + UDP-2,3-bis(3-hydroxytetradecanoyl)glucosamine -> 2 H+ + 2,3-Bis(3-hydroxytetradecanoyl)-beta-D-glucosaminyl 1-phosphate + UMP in the cytosol. UDP-sugar hydrolase (EC 3.6.1.54), encoded by unknown gene.